Pathway: Nitrogen cycle - Methylogaea oryzae
KEGG pathway moz01310
Organism: Methylogaea oryzae (Prokaryotes > Bacteria > other Gammaproteobacteria > Methylogaea)
Derived from the reference map by orthology, which does not show that the pathway is active here.
Only part of this genome's gene assignments is listed here.
Class: Pathway map

Assimilatory nitrate reduction, nitrate => ammonia (module M00531, complete in this genome)
1. Nitrate => Nitrite. Nitrite + Acceptor + H2O <=> Nitrate + Reduced acceptor (R00798, EC 1.7.99.-). Catalysed by nitrate reductase / nitrite oxidoreductase, alpha subunit: narG (MoryE10_15170); nitrate reductase / nitrite oxidoreductase, beta subunit: narH (MoryE10_15160); assimilatory nitrate reductase catalytic subunit: narB (MoryE10_09870); nitrate reductase gamma subunit: narI (MoryE10_15140).
2. Nitrite => Ammonia. Ammonia + 3 NAD+ + 2 H2O <=> Nitrite + 3 NADH + 3 H+ (R00787, EC 1.7.1.4). Catalysed by nitrite reductase [NAD(P)H] small subunit: nirD (MoryE10_09880); nitrite reductase [NAD(P)H] large subunit: MoryE10_09900. Alternatively: Ammonia + 3 NADP+ + 2 H2O <=> Nitrite + 3 NADPH + 3 H+ (R00789, EC 1.7.1.4). Catalysed by nitrite reductase [NAD(P)H] small subunit: nirD; nitrite reductase [NAD(P)H] large subunit: MoryE10_09900.

Further reactions
  Nitrogen => Ammonia. 16 ATP + Nitrogen + 8 Reduced ferredoxin + 8 H+ + 16 H2O <=> 16 Orthophosphate + 16 ADP + 8 Oxidized ferredoxin + 2 Ammonia + Hydrogen (R05185, EC 1.18.6.1). Catalysed by nitrogenase molybdenum-iron protein alpha chain: nifD (MoryE10_26220); nitrogenase iron protein NifH: nifH (MoryE10_26230); nitrogenase molybdenum-iron protein beta chain: nifK (MoryE10_26210).
  Nitric oxide => Nitrous oxide. 2 Nitric oxide + 2 Ferrocytochrome c + 2 H+ <=> Nitrous oxide + 2 Ferricytochrome c + H2O (R00294, EC 1.7.2.5). Catalysed by nitric oxide reductase subunit B: norB (MoryE10_07400).
  Nitrate => Nitrite. Nitrate + Hydroquinone <=> Nitrite + Quinone + H2O (R09497, EC 1.7.5.1). Catalysed by nitrate reductase / nitrite oxidoreductase, alpha subunit: narG; nitrate reductase / nitrite oxidoreductase, beta subunit: narH; nitrate reductase gamma subunit: narI.

Modules complete in this genome
  Assimilatory nitrate reduction, nitrate => ammonia (M00531)
  Nitrogen fixation, nitrogen => ammonia (M00175)
